One subsystem of SR (SysBioChalmers/EnzymeConstrained_humanModels), a genome-scale metabolic model of Homo sapiens: 78 reactions and 66 genes.

- ATP + glycerol → ADP + H+ + sn-glycerol-3-phosphate in the mitochondria. HMR_0448 (EC 2.7.1.30), encoded by GK5 or GK. PMID 6316940.
- sn-glycerol-3-phosphate + acyl-CoA pool → CoA + 1-acylglycerol-3P pool in the mitochondria. HMR_0579 (EC 2.3.1.15), encoded by GPAM or GPAT3 or GPAT4. PMID 12573444, 17170135, 17389595.
- 1-acylglycerol-3P pool + acyl-CoA pool → CoA + phosphatidate-CL pool in the mitochondria. HMR_0580 (EC 2.3.1.51), encoded by ABHD5 or AGPAT4 or MBOAT2 or AGPAT5 or AGPAT3 or AGPAT2 or MBOAT1 or LCLAT1 or AGPAT1. PMID 16620771.
- CTP + H+ + phosphatidate-CL pool → CDP-diacylglycerol-CL pool + PPi in the mitochondria. HMR_0581 (EC 2.7.7.41), encoded by CDS2 or CDS1. PMID 1330695, 9115637.
- CDP-diacylglycerol-CL pool + sn-glycerol-3-phosphate → CMP + H+ + PGP-CL pool in the mitochondria. CDP-Diacylglycerol-Glycerol-3-Phosphate 3-Phosphatidyltransferase (EC 2.7.8.5), encoded by PGS1. PMID 10799718, 12531542, 566612.
- H2O + PGP-CL pool → PG-CL pool + Pi in the mitochondria. HMR_0584 (EC 3.1.3.27), no gene assigned. PMID 10799718, 12531542, 566612.
- CDP-diacylglycerol-CL pool + PG-CL pool → CL pool + CMP + H+ in the mitochondria. CDP-Diacylglycerol:Phosphatidylglycerol 3-Phosphatidyltransferase (EC 2.7.8.-), encoded by CRLS1. PMID 10799718, 12531542, 1550861, 566612, 7833797.
- ATP + glycerol → ADP + H+ + sn-glycerol-3-phosphate in the cytosol. HMR_0450 (EC 2.7.1.30), encoded by GK5 or GK. PMID 15845384, 6316940.
- sn-glycerol-3-phosphate [cytosol] + ubiquinone [mitochondria] → DHAP [cytosol] + ubiquinol [mitochondria]. HMR_0483 (EC 1.1.5.3), encoded by GPD2. PMID 11955283, 2115809, 2923620, 3338458, 340460, 8401296, 8549872, 8579375, 9171333, 9244403, 9559543.
- DHAP + H+ + NADH → NAD+ + sn-glycerol-3-phosphate in the cytosol. HMR_0479 (EC 1.1.1.8), encoded by GPD1L. PMID 17045662, 7772607.
- FAD + sn-glycerol-3-phosphate → DHAP + FADH2 in the cytosol. HMR_0482 (EC 1.1.5.3), encoded by GPD2.
- sn-glycerol-3-phosphate + CDP-diacylglycerol-CL pool → CMP + H+ + PGP-CL pool in the cytosol. Phosphatidyl-CMP: Glycerophosphate Phosphatidyltransferase (EC 2.7.8.11), encoded by PGS1. PMID 10799718.
- H2O + PGP-CL pool → Pi + PG-CL pool in the cytosol. Phosphatidylglycerol Phosphate Phosphatase (Homo Sapiens) (EC 3.1.3.27), encoded by PTPMT1. PMID 10799718.
- PG-CL pool + CDP-diacylglycerol-CL pool → CL pool + CMP + H+ in the cytosol. Cardiolipin Synthase (Homo Sapiens) (EC 2.3.1.21), encoded by CRLS1. PMID 10799718.
- DHAP + H+ + NADH → NAD+ + sn-glycerol-3-phosphate in the peroxisome. HMR_0481 (EC 1.1.1.8), encoded by GPD1L. PMID 17045662, 7772607.
- 1-acylglycerol-3P pool + acyl-CoA pool → CoA + phosphatidate-LD-PC pool in the cytosol. HMR_0589 (EC 2.3.1.51), encoded by ABHD5 or AGPAT4 or MBOAT2 or AGPAT5 or AGPAT3 or AGPAT2 or MBOAT1 or LCLAT1 or AGPAT1. PMID 16620771.
- H2O + phosphatidate-LD-PC pool → 1,2-diacylglycerol-LD-PC pool + Pi in the cytosol. Phosphatidate Phosphatase (EC 3.1.3.4), encoded by PLPP1 or LPIN2 or PLPPR2 or LPIN1 or PLPP5. PMID 8403799, 9370313.
- 1,2-diacylglycerol-LD-PC pool + CDP-choline → CMP + H+ + PC-LD pool in the cytosol. Diacylglycerol Cholinephosphotransferase (EC 2.7.8.2), encoded by CEPT1. PMID 3029085, 6295501.
- PC-LD pool + serine → choline + PS-LD pool in the cytosol. HMR_0623 (EC 2.7.8.29), encoded by PTDSS1. PMID 10718344, 10600531.
- ATP + choline → ADP + H+ + phosphocholine in the cytosol. HMR_0636 (EC 2.7.1.32), encoded by CHKB or CHKA. PMID 11964179, 1618328, 199433, 9370318.
- CTP + H+ + phosphocholine → CDP-choline + PPi in the cytosol. HMR_0638 (EC 2.7.7.15), encoded by PCYT1A. PMID 10480912, 2557076, 8385107, 9593753.
- 1,2-diacylglycerol-bile-PC pool + CDP-choline → bile-PC pool + CMP + H+ in the cytosol. HMR_0468 (EC 2.7.8.2), encoded by CEPT1. PMID 3029085, 6295501.
- H+ + PS-LD pool → CO2 + PE-LD pool in the cytosol. HMR_0627 (EC 4.1.1.65), encoded by PISD.
- PE-LD pool + serine → ethanolamine + PS-LD pool in the cytosol. HMR_0622 (EC 2.7.8.29), encoded by PTDSS2. PMID 15052332.
- ATP + ethanolamine → ADP + ethanolamine-phosphate + H+ in the cytosol. HMR_0648 (EC 2.7.1.82), encoded by CHKB or CHKA or ETNK1. PMID 216713, 9370318.
- CTP + ethanolamine-phosphate + H+ → CDP-ethanolamine + PPi in the cytosol. HMR_0651 (EC 2.7.7.14), encoded by PCYT2. PMID 8385107.
- 1,2-diacylglycerol-LD-PE pool + CDP-ethanolamine → CMP + H+ + PE-LD pool in the cytosol. Ethanolaminephosphotransferase (EC 2.7.8.1), encoded by CEPT1 or SELENOI. PMID 17132865.
- H2O + PE-LD pool → ethanolamine + H+ + phosphatidate-LD-PE pool in the cytosol. Phospholipase D (EC 3.1.4.4), encoded by PLD1 or PLD3 or PLD2. PMID 1869526.
- H2O + phosphatidate-LD-PE pool → 1,2-diacylglycerol-LD-PE pool + Pi in the cytosol. Phosphatidate Phosphatase (EC 3.1.3.4), encoded by PLPP1 or LPIN2 or PLPPR2 or LPIN1 or PLPP5. PMID 8403799, 9370313.
- H2O + PE-LD pool → 1-acyl-PE pool + H+ + fatty acid pool in the cytosol. HMR_0643 (EC 3.1.1.4), encoded by PLA2G4C or PLA2G12A or JMJD7-PLA2G4B or PLAAT3 or PLA2G6 or PLA2G4B.
- 1-acyl-PE pool + acyl-CoA pool → CoA + PE-LD pool in the cytosol. HMR_0644 (EC 2.3.1.23), encoded by LPCAT3 or LPCAT1 or LPCAT4.
- PE-LD pool + SAM → H+ + PE-NME-LD pool + SAH in the cytosol. S-Adenosyl-L-Methionine:Phosphatidylethanolamine N-Methyltransferase (EC 2.1.1.17), encoded by PEMT.
- PE-NME-LD pool + SAM → H+ + PPE-NME2-LD pool + SAH in the cytosol. S-Adenosyl-L-Methionine:Phosphatidyl-N-Methylethanolamine N-Methyltransferase (EC 2.1.1.17), encoded by PEMT. PMID 12431977.
- PPE-NME2-LD pool + SAM → H+ + PC-LD pool + SAH in the cytosol. S-Adenosyl-L-Methionine:Phosphatidyl-N-Dimethylethanolamine N-Methyltransferase (EC 2.1.1.17), encoded by PEMT. PMID 12431977.
- H2O + PC-LD pool → choline + H+ + phosphatidate-LD-PC pool in the cytosol. Phospholipase D (EC 3.1.4.4), encoded by PLD1 or PLD3 or PLD2. PMID 10425394, 10818442, 1869526.
- H2O + PC-LD pool → 2-lysolecithin pool + H+ + fatty acid pool in the cytosol. HMR_0630 (EC 3.1.1.4), encoded by PLA2G4C or PLA2G12A or JMJD7-PLA2G4B or PLAAT3 or PLA2G6 or PLA2G4B. PMID 11275266, 14744027, 7356635.
- 2-lysolecithin pool + acyl-CoA pool → CoA + PC-LD pool in the cytosol. HMR_0632 (EC 2.3.1.23), encoded by LPCAT3 or LPCAT1 or LPCAT4.
- cholesterol + PC-LD pool → 2-lysolecithin pool + cholesterol-ester pool in the cytosol. Phosphatidylcholine:Sterol O-Acyltransferase (EC 2.3.1.43), encoded by LCAT. PMID 4335615, 4340992, 9829992.
- 2-lysolecithin pool + H2O → H+ + sn-glycerol-3-PC + fatty acid pool in the cytosol. HMR_0633 (EC 3.1.1.5), encoded by LYPLA2 or PNPLA6 or PLA2G15 or LYPLA1 or PNPLA8.
- H2O + sn-glycerol-3-PC → choline + H+ + sn-glycerol-3-phosphate in the cytosol. HMR_0635 (EC 3.1.4.2), encoded by GPCPD1.
- H2O + sn-glycerol-3-PC → choline + H+ + Glycerol 2-Phosphate in the cytosol. Glycerophosphocholine Phosphodiesterase (EC 3.1.4.2), encoded by GPCPD1. PMID 182119, 3829393.
- alkyl-glycerone-3-phosphate + 2 H+ + NADPH + fatty acid pool → 2-acyl-1-alkyl-sn-glycero-3-phosphate + H2O + NADP+ in the cytosol. HMR_7597, no gene assigned.
- 1-acyl-PE pool + H2O → H+ + sn-glycerol-3-PE + fatty acid pool in the cytosol. HMR_0645 (EC 3.1.1.5), encoded by LYPLA2 or PNPLA6 or PLA2G15 or LYPLA1 or PNPLA8.
- H2O + sn-glycerol-3-PE → ethanolamine + H+ + sn-glycerol-3-phosphate in the cytosol. HMR_0646 (EC 3.1.4.2), encoded by GPCPD1.
- 1,2-diacylglycerol-LD-PS pool + CDP-ethanolamine → CMP + H+ + PE-PS-LD pool in the cytosol. HMR_0615 (EC 2.7.8.1), encoded by CEPT1 or SELENOI. PMID 17132865.
- CO2 + PE-PS-LD pool → H+ + PS-LD pool in the cytosol. HMR_0616 (EC 4.1.1.65), encoded by PISD. PMID 15052332, 6859873, 9211308.
- H2O + PS-LD pool → H+ + phosphatidate-LD-PS pool + serine in the cytosol. HMR_0660 (EC 3.1.4.4), encoded by PLD1 or PLD3 or PLD2. PMID 11182251.
- H2O + phosphatidate-LD-PS pool → 1,2-diacylglycerol-LD-PS pool + Pi in the cytosol. HMR_0599 (EC 3.1.3.4), encoded by PLPP1 or LPIN2 or PLPPR2 or LPIN1 or PLPP5. PMID 8403799, 9370313.
- 1-acylglycerol-3P pool + acyl-CoA pool → CoA + phosphatidate-LD-PE pool in the cytosol. HMR_0590 (EC 2.3.1.51), encoded by ABHD5 or AGPAT4 or MBOAT2 or AGPAT5 or AGPAT3 or AGPAT2 or MBOAT1 or LCLAT1 or AGPAT1. PMID 16620771.
- 1-acylglycerol-3P pool + acyl-CoA pool → CoA + phosphatidate-LD-PS pool in the cytosol. HMR_0591 (EC 2.3.1.51), encoded by ABHD5 or AGPAT4 or MBOAT2 or AGPAT5 or AGPAT3 or AGPAT2 or MBOAT1 or LCLAT1 or AGPAT1. PMID 16620771.
- 1-acylglycerol-3P pool + acyl-CoA pool → CoA + phosphatidate-LD-PI pool in the cytosol. HMR_0592 (EC 2.3.1.51), encoded by ABHD5 or AGPAT4 or MBOAT2 or AGPAT5 or AGPAT3 or AGPAT2 or MBOAT1 or LCLAT1 or AGPAT1. PMID 16620771.
- H2O + phosphatidate-LD-PI pool → 1,2-diacylglycerol-LD-PI pool + Pi in the cytosol. HMR_0600 (EC 3.1.3.4), encoded by PLPP1 or LPIN2 or PLPPR2 or LPIN1 or PLPP5. PMID 8403799, 9370313.
- CDP-diacylglycerol-LD-PI pool + PPi ⇌ CTP + H+ + phosphatidate-LD-PI pool in the cytosol. HMR_0607 (EC 2.7.7.41), encoded by CDS2 or CDS1. PMID 1330695, 9370329.
- CTP + H+ + phosphatidate-LD-PI pool → CDP-diacylglycerol-LD-PI pool + PPi in the cytosol. Phosphatidate Cytidylyltransferase (EC 2.7.7.41), encoded by CDS2 or CDS1.
- CDP-diacylglycerol-LD-PI pool + inositol → CMP + H+ + PI pool in the cytosol. HMR_0610 (EC 2.7.8.11), encoded by CDIPT. PMID 9370331.
- 1-acylglycerol-3P pool + acyl-CoA pool → CoA + phosphatidate-LD-SM pool in the cytosol. 1-Acylglycerol-3-Phosphate O-Acyltransferase (EC 2.3.1.51), encoded by ABHD5 or AGPAT4 or MBOAT2 or AGPAT5 or AGPAT3 or AGPAT2 or MBOAT1 or LCLAT1 or AGPAT1. PMID 16620771.
- H2O + phosphatidate-LD-SM pool → 1,2-diacylglycerol-LD-SM pool + Pi in the cytosol. Phosphatidate Phosphatase (EC 3.1.3.4), encoded by PLPP1 or LPIN2 or PLPPR2 or LPIN1 or PLPP5. PMID 8403799, 9370313.
- 1-acylglycerol-3P-bile-PC pool + acyl-CoA-bile-PC pool → CoA + phosphatidate-bile-PC pool in the cytosol. HMR_0594 (EC 2.3.1.51), encoded by ABHD5 or AGPAT4 or MBOAT2 or AGPAT5 or AGPAT3 or AGPAT2 or MBOAT1 or LCLAT1 or AGPAT1. PMID 16620771.
- H2O + phosphatidate-bile-PC pool → 1,2-diacylglycerol-bile-PC pool + Pi in the cytosol. HMR_0602 (EC 3.1.3.4), encoded by PLPP1 or LPIN2 or PLPPR2 or LPIN1 or PLPP5. PMID 15258914, 17463059.
- CDP-diacylglycerol-LD-PI pool + inositol → CMP + H+ + PI pool in the endoplasmic reticulum. HMR_0613 (EC 2.7.8.11), encoded by CDIPT. PMID 9370331.
- acetylcholine + H2O → acetate + choline + H+ in the cytosol. Acetylcholinesterase (EC 3.1.1.7, 3.1.1.8), encoded by BCHE.
- NADP+ + 1-acylglycerol-3P pool ⇌ acylglycerone-phosphate + H+ + NADPH in the cytosol. HMR_7591 (EC 1.1.1.2), encoded by AKR1A1. PMID 7669785.
- acylglycerone-phosphate + Hydroxy Alkyl Chain → alkyl-glycerone-3-phosphate + H+ + fatty acid pool in the peroxisome. HMR_7594 (EC 2.5.1.26), encoded by AGPS.
- ATP + glycerone → ADP + DHAP + H+ in the extracellular. ATP:Glycerone Phosphotransferase (EC 2.7.1.29), encoded by TKFC.
- acetylcholine + H2O → acetate + choline + H+ in the extracellular. HMR_8421 (EC 3.1.1.7, 3.1.1.8), encoded by BCHE.
- H2O + PC-LD pool → choline + H+ + phosphatidate-LD-PC pool in the Golgi apparatus. HMR_8523 (EC 3.1.4.4), encoded by PLD1 or PLD3 or PLD2.
- CTP + H+ + phosphatidate-LD-PI pool → PPi + CDP-diacylglycerol-LD-PI pool in the mitochondria. Phosphatidate Cytidylyltransferase (EC 2.7.7.41), encoded by CDS2 or CDS1.
- 1,2-diacylglycerol-LD-TAG pool + ATP ⇌ ADP + H+ + phosphatidate-LD-TAG pool in the nucleus. Diacylglycerol Phosphate Kinase (Homo Sapiens) (EC 2.7.1.107), encoded by DGKZ.
- PE-LD pool + 3 SAM → 3 H+ + PC-LD pool + 3 SAH in the endoplasmic reticulum. Phosphatidylethanolamine N-Methyltransferase (EC 2.1.1.17), encoded by PEMT. PMID 9989271.
- H2O + PC-LD pool → choline + H+ + phosphatidate-LD-PC pool in the endoplasmic reticulum. HMR_8525 (EC 3.1.4.4), encoded by PLD1 or PLD3 or PLD2.
- H+ + PS-LD pool → CO2 + PE-LD pool in the mitochondria. Phosphatidylserine Decarboxylase (EC 4.1.1.65), encoded by PISD. PMID 15052331, 9370338.
- PE-LD pool + 3 SAM → 3 H+ + 3 SAH + PC-LD pool in the mitochondria. Phosphatidylethanolamine N-Methyltransferase (EC 2.1.1.17), encoded by PEMT. PMID 9989271.
- H2O + PC-LD pool → choline + H+ + phosphatidate-LD-PC pool in the mitochondria. Choline Phosphatase (EC 3.1.4.4), encoded by PLD1. PMID 11481335, 8530346.
- alkyl-glycerone-3-phosphate + H+ + NADPH → NADP+ + 1-Alkyl-Sn-Glycerol 3-Phosphate in the cytosol. Alcohol Dehydrogenase (NADP+) (EC 1.1.1.2), encoded by AKR1A1. PMID 3615425.
- 2-acetyl-1-alkyl-sn-glycero-3-phosphocholine + H2O → 1-organyl-2-lyso-sn-glycero-3-phosphocholine + acetate + H+ in the cytosol. HMR_7611 (EC 3.1.1.47), encoded by PAFAH1B1 or PAFAH1B3 or PAFAH2 or PAFAH1B2.
- 1-organyl-2-lyso-sn-glycero-3-phosphocholine + acetyl-CoA → 2-acetyl-1-alkyl-sn-glycero-3-phosphocholine + CoA in the cytosol. HMR_7613 (EC 2.3.1.67), encoded by LPCAT1.
- 2-acetyl-1-alkyl-sn-glycero-3-phosphocholine + H2O → 1-alkyl-2-lysoglycerol-3-phosphocholine + acetate + H+ in the cytosol. HMR_8518 (EC 3.1.1.47), encoded by PAFAH1B1 or PAFAH1B3 or PAFAH2 or PAFAH1B2.
- 1-alkyl-2-lysoglycerol-3-phosphocholine + acetyl-CoA → 2-acetyl-1-alkyl-sn-glycero-3-phosphocholine + CoA in the cytosol. HMR_8521, encoded by LPCAT1 or LPCAT4.

Genes: GK5, GK, CEPT1, GPD1L, GPD2, GPAM, GPAT3, GPAT4, ABHD5, AGPAT4, MBOAT2, AGPAT5, AGPAT3, AGPAT2, MBOAT1, LCLAT1, AGPAT1, CDS2, CDS1, PGS1, CRLS1, PLPP1, LPIN2, PLPPR2, LPIN1, PLPP5, CDIPT, SELENOI, PISD, PTDSS2, PTDSS1, PLD1, PLD3, PLD2, PLA2G4C, PLA2G12A, JMJD7-PLA2G4B, PLAAT3, PLA2G6, PLA2G4B, LPCAT3, LPCAT1, LPCAT4, LYPLA2, PNPLA6, PLA2G15, LYPLA1, PNPLA8, LCAT, GPCPD1, CHKB, CHKA, PCYT1A, BCHE, ETNK1, PCYT2, PEMT, AKR1A1, AGPS, PAFAH1B1, PAFAH1B3, PAFAH2, PAFAH1B2, TKFC, DGKZ, PTPMT1

Subsystem: Glycerophospholipid metabolism